Retinol metabolism in Mycobacterium vanbaalenii (strain DSM 7251 / PYR-1)
Subsystem of Path2Models BMID000000141442, a genome-scale metabolic model of Mycobacterium vanbaalenii (strain DSM 7251 / PYR-1). It holds 3 reactions and 8 genes.
The model assigns no subsystems; reactions are grouped by the KEGG pathway of their KEGG reaction, so a group may be only a fragment of its pathway. Arrows are two-way because the pipeline did not curate directions.

- H(+) + NADH(2-) + retinal <=> all-trans-retinol + NAD(+) in the intracellular. retinol:NAD+ oxidoreductase (EC 1.1.1.1, 1.1.1.105), encoded by Mvan_0013 or Mvan_0669 or Mvan_3073 or Mvan_5164 or Mvan_5450.
- H(+) + retinal + NADPH <=> all-trans-retinol + NADP(+) in the intracellular. retinol: NADP+ oxidoreductase (EC 1.1.1.-, 1.1.1.105, 1.1.1.300), encoded by Mvan_0013 or Mvan_0669 or Mvan_3073 or Mvan_5164 or Mvan_5450.
- H2O + all-trans-retinyl palmitate <=> H(+) + palmitate + all-trans-retinol in the intracellular. retinyl-palmitate palmitohydrolase (EC 3.1.1.-, 3.1.1.1, 3.1.1.13, 3.1.1.21, 3.1.1.3, 3.1.1.64), encoded by MetaCyc_GIWR_2627_MONOMER or MetaCyc_GIWR_3191_MONOMER or MetaCyc_GIWR_3433_MONOMER.

Genes: Mvan_0013, Mvan_0669, Mvan_3073, Mvan_5164, Mvan_5450, MetaCyc_GIWR_2627_MONOMER, MetaCyc_GIWR_3191_MONOMER, MetaCyc_GIWR_3433_MONOMER